One subsystem of Lactobacillus casei strain P1 (Tjmoutinho/Lactobacillus), a genome-scale metabolic model of Lacticaseibacillus casei: 20 reactions and 21 genes.
The model file names no subsystems; reactions are grouped by the subsystem or pathway that their identifiers have in BiGG, VMH, KEGG or MetaCyc, so a group may be only a fragment of its pathway.

1. ATP:L-aspartate 4-phosphotransferase, EC 2.7.2.4
   ATP + L-Aspartate <-> ADP + 4-Phospho-L-aspartate  (cytosol)
   Genes: 1582__SBML_DOTiSBML_DOT__peg_._1498 or 1582__SBML_DOTiSBML_DOT__peg_._1870

2. L-Aspartate-4-semialdehyde:NADP+ oxidoreductase (phosphorylating), EC 1.2.1.11
   NADPH + H+ + 4-Phospho-L-aspartate -> NADP + Phosphate + L-Aspartate4-semialdehyde  (cytosol)
   Genes: 1582__SBML_DOTiSBML_DOT__peg_._1500 or 1582__SBML_DOTiSBML_DOT__peg_._1500

3. L-Homoserine:NAD+ oxidoreductase, EC 1.1.1.3
   NAD + L-Homoserine <-> NADH + H+ + L-Aspartate4-semialdehyde  (cytosol)
   Genes: 1582__SBML_DOTiSBML_DOT__peg_._1869 or 1582__SBML_DOTiSBML_DOT__peg_._1869

4. L-Homoserine:NADP+ oxidoreductase, EC 1.1.1.3
   NADP + L-Homoserine <-> NADPH + H+ + L-Aspartate4-semialdehyde  (cytosol)
   Genes: 1582__SBML_DOTiSBML_DOT__peg_._1869 or 1582__SBML_DOTiSBML_DOT__peg_._1869

5. ATP:(R)-glycerate 3-phosphotransferase, EC 2.7.1.31
   ATP + Glycerate <-> ADP + H+ + 3-Phosphoglycerate  (cytosol)
   Genes: 1582__SBML_DOTiSBML_DOT__peg_._1119

6. 3-Phospho-D-glycerate:NAD+ 2-oxidoreductase, EC 1.1.1.95
   NAD + 3-Phosphoglycerate <-> NADH + H+ + 3-Phosphonooxypyruvate  (cytosol)
   Genes: 1582__SBML_DOTiSBML_DOT__peg_._3015 or 1582__SBML_DOTiSBML_DOT__peg_._573

7. D-Glycerate:NADP+ 2-oxidoreductase, EC 1.1.1.79, 1.1.1.81
   NADP + Glycerate <-> NADPH + H+ + Hydroxypyruvate  (cytosol)
   Genes: 1582__SBML_DOTiSBML_DOT__peg_._3157 or 1582__SBML_DOTiSBML_DOT__peg_._3157

8. D-Glycerate:NAD+ 2-oxidoreductase, EC 1.1.1.26, 1.1.1.29, 1.1.1.81
   NAD + Glycerate <-> NADH + H+ + Hydroxypyruvate  (cytosol)
   Genes: 1582__SBML_DOTiSBML_DOT__peg_._3157 or 1582__SBML_DOTiSBML_DOT__peg_._3157 or 1582__SBML_DOTiSBML_DOT__peg_._3157

9. ATP:L-homoserine O-phosphotransferase, EC 2.7.1.39
   ATP + L-Homoserine <-> ADP + H+ + O-Phospho-L-homoserine  (cytosol)
   Genes: 1582__SBML_DOTiSBML_DOT__peg_._1867

10. O-phospho-L-homoserine phosphate-lyase (adding water;L-threonine-forming), EC 4.2.3.1, 4.2.99.2
   H2O + O-Phospho-L-homoserine -> Phosphate + L-Threonine  (cytosol)
   Genes: 1582__SBML_DOTiSBML_DOT__peg_._1868

11. rxn12191, EC 1.1.1.-, 1.1.1.1
   NADP + Choline <-> NADPH + H+ + Betaine aldehyde  (cytosol)
   Genes: 1582__SBML_DOTiSBML_DOT__peg_._1004 or 1582__SBML_DOTiSBML_DOT__peg_._1283

12. choline dehydrogenase, EC 1.1.1.1
   NAD + Choline <-> NADH + H+ + Betaine aldehyde  (cytosol)
   Genes: 1582__SBML_DOTiSBML_DOT__peg_._1004 or 1582__SBML_DOTiSBML_DOT__peg_._1283

13. L-cystathionine cysteine-lyase (deaminating; 2-oxobutanoate-forming), EC 4.4.1.1
   H2O + Cystathionine -> NH3 + L-Cysteine + 2-Oxobutyrate  (cytosol)
   Genes: 1582__SBML_DOTiSBML_DOT__peg_._1104

14. S-Adenosyl-L-methionine:glycine N-methyltransferase, EC 2.1.1.156, 2.1.1.162, 2.1.1.20
   S-Adenosyl-homocysteine + H+ + Sarcosine -> S-Adenosyl-L-methionine + Glycine  (cytosol)

15. 5,10-Methylenetetrahydrofolate:glycine hydroxymethyltransferase, EC 2.1.2.1
   H2O + Glycine + 5-10-Methylenetetrahydrofolate <-> L-Serine + Tetrahydrofolate  (cytosol)
   Genes: 1582__SBML_DOTiSBML_DOT__peg_._101

16. L-serine ammonia-lyase, EC 4.2.1.13, 4.3.1.17, 4.3.1.19
   L-Serine -> NH3 + Pyruvate  (cytosol)
   Genes: 1582__SBML_DOTiSBML_DOT__peg_._146 and 1582__SBML_DOTiSBML_DOT__peg_._147

17. L-serine hydro-lyase [adding 1-C-(indol-3-yl)glycerol 3-phosphate; L-tryptophan and glyceraldehyde-3-phosphate-forming], EC 4.2.1.20
   L-Serine + Indoleglycerol phosphate -> H2O + L-Tryptophan + Glyceraldehyde3-phosphate  (cytosol)
   Genes: 1582__SBML_DOTiSBML_DOT__peg_._1675 and 1582__SBML_DOTiSBML_DOT__peg_._1676

18. S-aminomethyldihydrolipoylprotein:(6S)-tetrahydrofolate aminomethyltransferase (ammonia-forming), EC 2.1.2.10
   Tetrahydrofolate + S-Aminomethyldihydrolipoylprotein -> NH3 + 5-10-Methylenetetrahydrofolate + Dihydrolipolprotein  (cytosol)
   Genes: 1582__SBML_DOTiSBML_DOT__peg_._120 or 1582__SBML_DOTiSBML_DOT__peg_._2946

19. dihydrolipoylprotein:NAD+ oxidoreductase, EC 1.8.1.4
   NAD + Dihydrolipolprotein <-> NADH + H+ + Lipoylprotein  (cytosol)
   Genes: 1582__SBML_DOTiSBML_DOT__peg_._120 or 1582__SBML_DOTiSBML_DOT__peg_._120

20. L-Arginine:glycine amidinotransferase, EC 2.1.4.1
   Glycine + L-Arginine <-> Ornithine + Glycocyamine  (cytosol)
   Genes: 1582__SBML_DOTiSBML_DOT__peg_._2053

Genes: 1582__SBML_DOTiSBML_DOT__peg_._146, 1582__SBML_DOTiSBML_DOT__peg_._147, 1582__SBML_DOTiSBML_DOT__peg_._120, 1582__SBML_DOTiSBML_DOT__peg_._1498, 1582__SBML_DOTiSBML_DOT__peg_._1870, 1582__SBML_DOTiSBML_DOT__peg_._1119, 1582__SBML_DOTiSBML_DOT__peg_._101, 1582__SBML_DOTiSBML_DOT__peg_._1869, 1582__SBML_DOTiSBML_DOT__peg_._1500, 1582__SBML_DOTiSBML_DOT__peg_._3157, 1582__SBML_DOTiSBML_DOT__peg_._1867, 1582__SBML_DOTiSBML_DOT__peg_._2053, 1582__SBML_DOTiSBML_DOT__peg_._1004, 1582__SBML_DOTiSBML_DOT__peg_._1283, 1582__SBML_DOTiSBML_DOT__peg_._1868, 1582__SBML_DOTiSBML_DOT__peg_._3015, 1582__SBML_DOTiSBML_DOT__peg_._573, 1582__SBML_DOTiSBML_DOT__peg_._2946, 1582__SBML_DOTiSBML_DOT__peg_._1104, 1582__SBML_DOTiSBML_DOT__peg_._1675, 1582__SBML_DOTiSBML_DOT__peg_._1676

Subsystem: Glycine, serine and threonine metabolism